One subsystem of filtered-Reactions.tbl (DriesClose/Validation-PaRMMoSaHN), a genome-scale metabolic model of an organism or community that the file does not name: 20 reactions and 1 gene.

1. Succinyl-CoA:acetyl-CoA C-acyltransferase, EC 2.3.1.9, 2.3.1.16
   CoA + 3-Oxoadipyl-CoA => Acetyl-CoA + Succinyl-CoA  (cytosol)
   Genes: KDHFCO_04870

2. Acetyl-CoA:acetyl-CoA C-acetyltransferase, EC 2.3.1.16, 2.3.1.9
   2 Acetyl-CoA <=> CoA + Acetoacetyl-CoA  (cytosol)
   Genes: KDHFCO_04870

3. acetyl-CoA:propanoyl-CoA 2-C-acetyltransferase, EC 2.3.1.9, 2.3.1.16
   Acetyl-CoA + Propionyl-CoA <=> CoA + 2-Methylacetoacetyl-CoA  (cytosol)
   Genes: KDHFCO_04870

4. butanoyl-CoA:acetyl-CoA C-butanoyltransferase, EC 2.3.1.9, 2.3.1.16
   Acetyl-CoA + Butyryl-CoA <=> CoA + 3-Oxohexanoyl-CoA  (cytosol)
   Genes: KDHFCO_04870

5. Octanoyl-CoA:acetyl-CoA C-acyltransferase, EC 2.3.1.9, 2.3.1.16
   Acetyl-CoA + Octanoyl-CoA <=> CoA + 3-Oxodecanoyl-CoA  (cytosol)
   Genes: KDHFCO_04870

6. myristoyl-CoA:acetylCoA C-myristoyltransferase, EC 2.3.1.9, 2.3.1.16
   Acetyl-CoA + Myristoyl-CoA <=> CoA + 3-Oxopalmitoyl-CoA  (cytosol)
   Genes: KDHFCO_04870

7. Decanoyl-CoA:acetyl-CoA C-acyltransferase, EC 2.3.1.9, 2.3.1.16
   Acetyl-CoA + Decanoyl-CoA <=> CoA + 3-Oxododecanoyl-CoA  (cytosol)
   Genes: KDHFCO_04870

8. Hexanoyl-CoA:acetyl-CoA C-acyltransferase, EC 2.3.1.9, 2.3.1.16
   Acetyl-CoA + Hexanoyl-CoA <=> CoA + 3-Oxooctanoyl-CoA  (cytosol)
   Genes: KDHFCO_04870

9. rxn03796, EC 2.3.1.9, 2.3.1.16
   CoA + Benzoyl acetyl-CoA <=> H+ + Acetyl-CoA + Benzoyl-CoA  (cytosol)
   Genes: KDHFCO_04870

10. Acyl-CoA:acetyl-CoA C-acyltransferase, EC 2.3.1.9, 2.3.1.16
   Acetyl-CoA + Acyl-CoA <=> CoA + 3-Oxoacyl-CoA  (cytosol)
   Genes: KDHFCO_04870

11. Lauroyl-CoA:acetyl-CoA C-acyltransferase, EC 2.3.1.9, 2.3.1.16
   Acetyl-CoA + Lauroyl-CoA <=> CoA + 3-Oxotetradecanoyl-CoA  (cytosol)
   Genes: KDHFCO_04870

12. rxn07681, EC 2.3.1.9, 2.3.1.16
   Acetyl-CoA + OPC6-CoA <=> CoA + 3-Oxo-OPC8-CoA  (cytosol)
   Genes: KDHFCO_04870

13. rxn07685, EC 2.3.1.9, 2.3.1.16
   Acetyl-CoA + OPC4-CoA <=> CoA + 3-Oxo-OPC6-CoA  (cytosol)
   Genes: KDHFCO_04870

14. rxn07689, EC 2.3.1.9, 2.3.1.16
   Acetyl-CoA + (+)-7-Isojasmonic acid CoA <=> CoA + 3-Oxo-OPC4-CoA  (cytosol)
   Genes: KDHFCO_04870

15. rxn07727, EC 2.3.1.9, 2.3.1.16
   Acetyl-CoA + (4Z,7Z,10Z,13Z,16Z,19Z)-Docosahexaenoyl-CoA <=> CoA + (6Z,9Z,12Z,15Z,18Z,21Z)-3-Oxotetracosahexa-6,9,12,15,18,21-enoyl-CoA  (cytosol)
   Genes: KDHFCO_04870

16. rxn07743, EC 2.3.1.9, 2.3.1.16
   Acetyl-CoA + (4Z,7Z,10Z,13Z,16Z)-Docosapentaenoyl-CoA <=> CoA + (6Z,9Z,12Z,15Z,18Z)-3-Oxotetracosapenta-6,9,12,15,18-enoyl-CoA  (cytosol)
   Genes: KDHFCO_04870

17. 7-methyl-3-oxo-6-octenoyl-CoA:acetyl-CoA C-acyltransferase, EC 2.3.1.9, 2.3.1.16
   CoA + 7-Methyl-3-oxo-6-octenoyl-CoA <=> Acetyl-CoA + 5-Methylhex-4-enoyl-CoA  (cytosol)
   Genes: KDHFCO_04870

18. 3-methylcrotonyl-CoA:acetyl-CoA C-acyltransferase, EC 2.3.1.9, 2.3.1.16
   CoA + 5-Methyl-3-oxo-4-hexenoyl-CoA <=> H+ + Acetyl-CoA + Dimethylacryloyl-CoA  (cytosol)
   Genes: KDHFCO_04870

19. acetyl-CoA C-acyltransferase, putative / 3-ketoacyl-CoA thiolase, putative, EC 2.3.1.9, 2.3.1.16
   CoA + 3alpha,7alpha-Dihydroxy-5beta-24-oxocholestanoyl-CoA => Propionyl-CoA + Chenodeoxyglycocholoyl-CoA  (cytosol)
   Genes: KDHFCO_04870

20. 3-ketoacyl-CoA thiolase, EC 2.3.1.9, 2.3.1.16
   CoA + 3-Oxostearoyl-CoA => H+ + Acetyl-CoA + Palmitoyl-CoA  (cytosol)
   Genes: KDHFCO_04870

Subsystem: oleate beta-oxidation